AGORA 1.03 Rothia aeria F0474: Lysine metabolism
Organism: Rothia aeria F0474
7 reactions and 6 genes.

- N2-Acetyl-L-aminoadipyl-delta-phosphate + NADPH → N2-Acetyl-L-aminoadipate semialdehyde + NADP+ + phosphate in the cytosol. Lysine biosynthesis AAA pathway 2/AcetylCoA to Lysine, encoded by g.24422.CDS.945.
- L-2-Amino-6-oxopimelate → H2O + H+ + 2,3,4,5-Tetrahydrodipicolinate in the cytosol. L-2-Amino-6-oxopimelate conversion to 2,3,4,5-Tetrahydrodipicolinate (spontaneous), encoded by unknown gene.
- H2O + Succinyl-CoA + 2,3,4,5-Tetrahydrodipicolinate → CoA + N-Succinyl-2-L-amino-6-oxoheptanedioate in the cytosol. tetrahydrodipicolinate succinylase (EC 2.3.1.117), encoded by g.24422.CDS.2007 or g.24422.CDS.2007.
- 2-Oxoglutarate + N-Succinyl-LL-2,6-diaminoheptanedioate ⇌ L-glutamate(1-) + N-Succinyl-2-L-amino-6-oxoheptanedioate in the cytosol. succinyldiaminopimelate transaminase (EC 2.6.1.17), encoded by g.24422.CDS.109.
- H2O + N-Succinyl-LL-2,6-diaminoheptanedioate → LL-2,6-Diaminoheptanedioate + Succinate in the cytosol. succinyl-diaminopimelate desuccinylase (EC 3.5.1.18), encoded by g.24422.CDS.2070.
- LL-2,6-Diaminoheptanedioate ⇌ meso-2,6-Diaminoheptanedioate in the cytosol. diaminopimelate epimerase (EC 5.1.1.7), encoded by g.24422.CDS.1545.
- meso-2,6-Diaminoheptanedioate + H+ → CO2 + L-lysinium(1+) in the cytosol. diaminopimelate decarboxylase (EC 4.1.1.20), encoded by g.24422.CDS.1920.